One subsystem of blankName (JBiaggi/GECKO), a genome-scale metabolic model of Yarrowia lipolytica CLIB122: 11 reactions.

1. lignoceric acid transport, cell envelope-ER membrane
   lignoceric acid [cell envelope] <=> lignoceric acid [endoplasmic reticulum membrane]

2. cerotic acid transport, cell envelope-ER membrane
   cerotic acid [cell envelope] <=> cerotic acid [endoplasmic reticulum membrane]

3. zymosteryl palmitoleate transport, ER membrane-cell envelope
   zymosteryl palmitoleate [endoplasmic reticulum membrane] <=> zymosteryl palmitoleate [cell envelope]

4. zymosteryl oleate transport, ER membrane-cell envelope
   zymosteryl oleate [endoplasmic reticulum membrane] <=> zymosteryl oleate [cell envelope]

5. 1-phosphatidyl-1D-myo-inositol transport, ER membrane-cell envelope
   1-phosphatidyl-1D-myo-inositol [endoplasmic reticulum membrane] <=> 1-phosphatidyl-1D-myo-inositol [cell envelope]

6. phosphatidylcholine transport, ER membrane-cell envelope
   phosphatidylcholine [endoplasmic reticulum membrane] <=> phosphatidylcholine [cell envelope]

7. phosphatidylethanolamine transport, ER membrane-cell envelope
   phosphatidylethanolamine [endoplasmic reticulum membrane] <=> phosphatidylethanolamine [cell envelope]

8. phosphatidyl-L-serine transport, ER membrane-cell envelope
   phosphatidyl-L-serine [endoplasmic reticulum membrane] <=> phosphatidyl-L-serine [cell envelope]

9. phosphatidate transport, cell envelope-ER membrane
   phosphatidate [cell envelope] <=> phosphatidate [endoplasmic reticulum membrane]

10. 1-phosphatidyl-1D-myo-inositol 4-phosphate transport, cell envelope-ER membrane
   1-phosphatidyl-1D-myo-inositol 4-phosphate [cell envelope] <=> 1-phosphatidyl-1D-myo-inositol 4-phosphate [endoplasmic reticulum membrane]

11. 1-phosphatidyl-1D-myo-inositol 4,5-bisphosphate transport, cell envelope-ER membrane
   1-phosphatidyl-1D-myo-inositol 4,5-bisphosphate [cell envelope] <=> 1-phosphatidyl-1D-myo-inositol 4,5-bisphosphate [endoplasmic reticulum membrane]

Subsystem: Transport, ER membrane to cell envelope